Tyrosine, Tryptophan, and Phenylalanine Metabolism in an organism or community that the file does not name
Subsystem of SRR9220557.asm1 (Gibbons-Lab/2021_microbiome_course_data), a genome-scale metabolic model of an organism or community that the file does not name. It holds 20 reactions and 24 genes.
The model file names no subsystems; reactions are grouped by the subsystem or pathway that their identifiers have in BiGG, VMH, KEGG or MetaCyc, so a group may be only a fragment of its pathway.

reaction | equation | compartment | EC | gene rule | PMID
DDPA: 3-deoxy-D-arabino-heptulosonate 7-phosphate synthetase | D-Erythrose 4-phosphate + H2O + Phosphoenolpyruvate => 2-Dehydro-3-deoxy-D-arabino-heptonate 7-phosphate + Phosphate | cytosol | 2.5.1.54 | k141_14_604 or k141_14_605 | -
DHQS: 3-dehydroquinate synthase | 2-Dehydro-3-deoxy-D-arabino-heptonate 7-phosphate => 3-Dehydroquinate + Phosphate | cytosol | 4.2.3.4 | k141_14_111 | -
DHQTi: 3-dehydroquinate dehydratase, irreversible | 3-Dehydroquinate => 3-Dehydroshikimate + H2O | cytosol | 4.2.1.10 | k141_12_148 or k141_14_110 or k141_14_111 | -
SHK3Dr: Shikimate dehydrogenase | 3-Dehydroshikimate + H+ + NADPH <=> NADP+ + Shikimate | cytosol | 1.1.1.25, 1.1.1.282 | k141_13_73 or k141_14_111 | -
SHKK: Shikimate kinase | ATP + Shikimate => ADP + H+ + Shikimate 5-phosphate | cytosol | 2.7.1.71 | k141_14_111 | -
PSCVT: 3-phosphoshikimate 1-carboxyvinyltransferase | Phosphoenolpyruvate + Shikimate 5-phosphate <=> 5-O-(1-Carboxyvinyl)-3-phosphoshikimate + Phosphate | cytosol | 2.5.1.19 | k141_13_313 or k141_14_111 or k141_14_139 | -
CHORS: Chorismate synthase | 5-O-(1-Carboxyvinyl)-3-phosphoshikimate => Chorismate + Phosphate | cytosol | 4.2.3.5 | k141_14_112 | -
ANS: Anthranilate synthase | Chorismate + L-Glutamine => Anthranilate + L-Glutamate + H+ + Pyruvate | cytosol | 4.1.3.27 | k141_13_130 or k141_14_855 or (k141_13_130 and k141_13_271) or (k141_13_130 and k141_14_855) | -
ANPRT: Anthranilate phosphoribosyltransferase | Anthranilate + 5-Phospho-alpha-D-ribose 1-diphosphate => Diphosphate + N-(5-Phospho-D-ribosyl)anthranilate | cytosol | 2.4.2.18 | k141_13_130 or k141_13_271 or k141_14_855 | -
PRAIi: Phosphoribosylanthranilate isomerase (irreversible) | N-(5-Phospho-D-ribosyl)anthranilate => 1-(2-Carboxyphenylamino)-1-deoxy-D-ribulose 5-phosphate | cytosol | 5.3.1.24 | k141_13_374 or k141_14_336 | -
IGPS: Indole-3-glycerol-phosphate synthase | 1-(2-Carboxyphenylamino)-1-deoxy-D-ribulose 5-phosphate + H+ => C'-(3-Indolyl)-glycerol 3-phosphate + CO2 + H2O | cytosol | 4.1.1.48 | k141_13_129 or k141_14_855 | -
TRPS1: Tryptophan synthase (indoleglycerol phosphate) | C'-(3-Indolyl)-glycerol 3-phosphate + L-Serine => Glyceraldehyde 3-phosphate + H2O + L-Tryptophan | cytosol | 4.2.1.20 | k141_13_128 or k141_13_129 or (k141_13_128 and k141_13_129) | -
TRPS3: Tryptophan synthase (indoleglycerol phosphate) | C'-(3-Indolyl)-glycerol 3-phosphate => Glyceraldehyde 3-phosphate + Indole | cytosol | 4.1.2.8, 4.2.1.20 | k141_13_128 or k141_13_129 or (k141_13_128 and k141_13_129) | -
TRPS2: Tryptophan synthase (indole) | Indole + L-Serine => H2O + L-Tryptophan | cytosol | 4.2.1.122, 4.2.1.20 | k141_13_129 or (k141_13_128 and k141_13_129) | -
PHETA1: Phenylalanine transaminase | 2-Oxoglutarate + L-Phenylalanine <=> L-Glutamate + Phenylpyruvate | cytosol | 2.6.1.1, 2.6.1.5, 2.6.1.57, 2.6.1.9 | k141_13_378 or k141_13_80 or k141_14_354 or k141_14_632 or k141_14_679 or k141_8_8 | -
TYRTA: Tyrosine transaminase | 2-Oxoglutarate + L-Tyrosine <=> 3-(4-Hydroxyphenyl)pyruvate + L-Glutamate | cytosol | 2.6.1.1, 2.6.1.5, 2.6.1.57, 2.6.1.9 | k141_13_378 or k141_13_80 or k141_14_354 or k141_14_632 or k141_14_679 or k141_8_8 | -
TYRTAi: Tyrosine transaminase  irreversible | 3-(4-Hydroxyphenyl)pyruvate + L-Glutamate => 2-Oxoglutarate + L-Tyrosine | cytosol | 2.6.1.1, 2.6.1.5, 2.6.1.57, 2.6.1.9 | k141_14_632 | -
CHORM: Chorismate mutase | Chorismate => Prephenate | cytosol | 5.4.99.5 | k141_12_134 | -
PPND: Prephenate dehydrogenase | NAD+ + Prephenate => 3-(4-Hydroxyphenyl)pyruvate + CO2 + NADH | cytosol | 1.3.1.12 | k141_12_134 or k141_13_313 | -
PPNDH: Prephenate dehydratase | H+ + Prephenate => CO2 + H2O + Phenylpyruvate | cytosol | 4.2.1.51, 4.2.1.91 | k141_13_314 | -

Genes: k141_13_130, k141_13_271, k141_14_855, k141_12_134, k141_14_112, k141_14_604, k141_14_605, k141_14_111, k141_12_148, k141_14_110, k141_13_129, k141_13_378, k141_13_80, k141_14_354, k141_14_632, k141_14_679, k141_8_8, k141_13_313, k141_13_314, k141_13_374, k141_14_336, k141_14_139, k141_13_73, k141_13_128